One subsystem of iCN718 strain model 470.1738, a genome-scale metabolic model of Acinetobacter baumannii strain 470.1738: 3 reactions.

- L-Glutamine [extracellular space] → L-Glutamine [cytosol]. L-glutamine transport via diffusion, no gene assigned.
- ATP C10H12N5O13P3 [cytosol] + L-Glutamine [extracellular space] + H2O [cytosol] → ADP C10H12N5O10P2 [cytosol] + L-Glutamine [cytosol] + H+ [cytosol] + Phosphate [cytosol]. L-glutamine transport via ABC system (EC 3.6.3.21), no gene assigned.
- L-Glutamine [extracellular space] + H+ [extracellular space] → L-Glutamine [cytosol] + H+ [cytosol]. L glutamine reversible transport via proton symport, no gene assigned.

Subsystem: GLN transport